mutant_pgi (IdunBurgos/SteadierCom-Case-Studies): Lipopolysaccharide Biosynthesis / Recycling
Organism: an organism or community that the file does not name
72 reactions and 59 genes.
The model file names no subsystems; reactions are grouped by the subsystem or pathway that their identifiers have in BiGG, VMH, KEGG or MetaCyc, so a group may be only a fragment of its pathway.

- Sedoheptulose 7-phosphate → D-Glycero-D-manno-heptose 7-phosphate in the cytosol. Sedoheptulose 7-phosphate isomerase (EC 5.3.1.28), encoded by gmhA. KEGG R05645, R09768; MetaNetX MNXR139387.
- ATP + D-Glycero-D-manno-heptose 7-phosphate → ADP + D-Glycero-D-manno-heptose 1,7-bisphosphate + H+ in the cytosol. D-glycero-D-manno-heptose 7-phosphate kinase, encoded by hldE. MetaNetX MNXR143147.
- D-Glycero-D-manno-heptose 1,7-bisphosphate + H2O → D-Glycero-D-manno-heptose 1-phosphate + Phosphate in the cytosol. D-glycero-D-manno-heptose 1,7-bisphosphate phosphatase, encoded by gmhB. MetaNetX MNXR100380.
- ATP + D-Glycero-D-manno-heptose 1-phosphate + H+ → ADP-D-glycero-D-manno-heptose + Diphosphate in the cytosol. D-glycero-D-manno-hepose 1-phosphate adenyltransferase (EC 2.7.7.70), encoded by hldE. Rhea 27468, 27466; KEGG R05644; MetaNetX MNXR100378.
- ADP-D-glycero-D-manno-heptose → ADP-L-glycero-D-manno-heptose in the cytosol. ADP-D-glycero-D-manno-heptose epimerase (EC 5.1.3.20), encoded by hldD. Rhea 17579, 17578; KEGG R05176; MetaNetX MNXR95551.
- ADP-L-glycero-D-manno-heptose + Glucosyl-glucosyl-galactosyl-glucosyl-inner core oligosaccharide lipid A → ADP + Core oligosaccharide lipid A + H+ in the cytosol. Heptosyltransferase IV (LPS core synthesis) (EC 2.4.1.56), encoded by waaU. MetaNetX MNXR100607.
- ATP [cytosol] + Core oligosaccharide lipid A [cytosol] + H2O [cytosol] → ADP [cytosol] + Core oligosaccharide lipid A [periplasm] + H+ [cytosol] + Phosphate [cytosol]. Core oligosaccharide lipid A transport via ABC system (periplasm), encoded by msbA. MetaNetX MNXR96844.
- Core oligosaccharide lipid A + (O16 antigen)x4 undecaprenyl diphosphate → H+ + (O16 antigen)x4 core oligosaccharide lipid A + Undecaprenyl diphosphate in the periplasm. O16 anitgen (x4) ligase (periplasm), encoded by waaL. MetaNetX MNXR143257.
- ATP [cytosol] + H2O [cytosol] + (O16 antigen)x4 core oligosaccharide lipid A [periplasm] → ADP [cytosol] + H+ [cytosol] + (O16 antigen)x4 core oligosaccharide lipid A [extracellular space] + Phosphate [cytosol]. O16 antigen (x4) core oligosaccharide lipid A transport via ABC system (periplasm to extracellular), encoded by lptG and lptF and lptC and lptB and lptA and lptD and lptE. MetaNetX MNXR102075.
- Core oligosaccharide lipid A + Undecaprenyl diphosphate → Core oligosaccharide lipid A diphosphate + Undecaprenyl phosphate in the periplasm. Lipid A core kinase (periplasm), encoded by lpxT. MetaNetX MNXR96842.
- ATP [cytosol] + Core oligosaccharide lipid A diphosphate [periplasm] + H2O [cytosol] → ADP [cytosol] + Core oligosaccharide lipid A diphosphate [extracellular space] + H+ [cytosol] + Phosphate [cytosol]. Core oligosaccharide lipid A diphosphate transport via ABC system (periplasm to extracellular), encoded by lptG and lptF and lptC and lptB and lptA and lptD and lptE. MetaNetX MNXR96843.
- Undecaprenyl phosphate [periplasm] → Undecaprenyl phosphate [cytosol]. Undecaprenyl phosphate transport (cytoplasm to periplasm), no gene assigned. MetaNetX MNXR105045.
- Undecaprenyl phosphate + Uridine 5''-diphospho-{beta}-4-deoxy-4-formamido-L-arabinose → Undecaprenyl phosphate-4-amino-4-formyl-L-arabinose + UDP in the cytosol. Undecaprenyl phosphate-L-Ara4FN transferase, encoded by arnC. MetaNetX MNXR105133.
- H2O + Undecaprenyl phosphate-4-amino-4-formyl-L-arabinose → Formate + Undecaprenyl phosphate-4-amino-4-deoxy-L-arabinose in the cytosol. Undecaprenyl phosphate-L-Ara4FN formylase, encoded by arnD. MetaNetX MNXR105132.
- Undecaprenyl phosphate-4-amino-4-deoxy-L-arabinose [cytosol] → Undecaprenyl phosphate-4-amino-4-deoxy-L-arabinose [periplasm]. Transport (cytoplasm to periplasm), encoded by arnF and arnE. MetaNetX MNXR105114.
- Core oligosaccharide lipid A + Undecaprenyl phosphate-4-amino-4-deoxy-L-arabinose → 4-Amino-4-deoxy-L-arabinose modified core oligosaccharide lipid A + Undecaprenyl phosphate in the periplasm. 4-amino-4-deoxy-L-arabinotransferase (LPS lipid A modification, periplasmic face of membrane)), encoded by arnT. MetaNetX MNXR100954.
- 4-Amino-4-deoxy-L-arabinose modified core oligosaccharide lipid A [periplasm] + ATP [cytosol] + H2O [cytosol] → 4-Amino-4-deoxy-L-arabinose modified core oligosaccharide lipid A [extracellular space] + ADP [cytosol] + H+ [cytosol] + Phosphate [cytosol]. Arabinose modified core oligosaccharide lipid A transport via ABC system (periplasm to extracellular), encoded by lptG and lptF and lptC and lptB and lptA and lptD and lptE. MetaNetX MNXR95378.
- Core oligosaccharide lipid A + (enterobacterial common antigen)x4 undecaprenyl-diphosphate → (enterobacterial common antigen)x4 core oligosaccharide lipid A + H+ + Undecaprenyl diphosphate in the periplasm. Enterobacterial common antigen (x4) O-antigen ligase (periplasm), encoded by waaL. MetaNetX MNXR142825.
- ATP [cytosol] + (enterobacterial common antigen)x4 core oligosaccharide lipid A [periplasm] + H2O [cytosol] → ADP [cytosol] + (enterobacterial common antigen)x4 core oligosaccharide lipid A [extracellular space] + H+ [cytosol] + Phosphate [cytosol]. Enterobacterial common antigen (x4) core oligosaccharide lipid A transport via ABC system (periplasm to extracellular), encoded by lptG and lptF and lptC and lptB and lptA and lptD and lptE. MetaNetX MNXR97871.
- ATP [cytosol] + Core oligosaccharide lipid A [periplasm] + H2O [cytosol] → ADP [cytosol] + Core oligosaccharide lipid A [extracellular space] + H+ [cytosol] + Phosphate [cytosol]. Core oligosaccharide lipid A transport via ABC system (periplasm to extracellular), encoded by lptE and lptA and lptG and lptB and lptC and lptD and lptF. MetaNetX MNXR96845.
- Core oligosaccharide lipid A + H+ + Hexadecanoate (n-C16:0) → H2O + Hepta-acylated core oligosaccharide lipid A (E. coli) in the extracellular space. Core oligosaccharide lipid A:hexadecanoate transferase (n-C16:0) (extracellular membrane), encoded by pagP. MetaNetX MNXR101078.
- ADP-L-glycero-D-manno-heptose + KDO(2)-lipid (A) → ADP + H+ + Heptosyl-kdo2-lipidA in the cytosol. Heptosyltransferase I (LPS core synthesis) (EC 2.4), encoded by waaC. Rhea 28404, 28405; MetaNetX MNXR100602.
- ADP-L-glycero-D-manno-heptose + Heptosyl-kdo2-lipidA → ADP + H+ + Heptosyl-heptosyl-kdo2-lipidA in the cytosol. Heptosyltransferase II (LPS core synthesis) (EC 2), encoded by waaF. Rhea 28539, 28540; MetaNetX MNXR100604.
- ATP + Heptosyl-heptosyl-kdo2-lipidA → ADP + H+ + Phospho-heptosyl-heptosyl-kdo2-lipidA in the cytosol. LPS heptose kinase I (LPS core synthesis), encoded by waaP. MetaNetX MNXR138511.
- ADP-L-glycero-D-manno-heptose + Phospho-heptosyl-heptosyl-kdo2-lipidA → ADP + H+ + Heptosyl-phospho-heptosyl-heptosyl-kdo2-lipidA in the cytosol. Heptosyltransferase III (LPS core synthesis), encoded by waaQ. MetaNetX MNXR100606.
- ATP + Heptosyl-phospho-heptosyl-heptosyl-kdo2-lipidA → ADP + H+ + Phospho-heptosyl-phospho-heptosyl-heptosyl-kdo2-lipidA in the cytosol. LPS heptose kinase II (LPS core synthesis), encoded by waaY. MetaNetX MNXR138512.
- CMP-3-deoxy-D-manno-octulosonate + Phospho-heptosyl-phospho-heptosyl-heptosyl-kdo2-lipidA → CMP + H+ + Kdo-phospho-heptosyl-phospho-heptosyl-heptosyl-kdo2-lipidA in the cytosol. 3-deoxy-D-manno-octulosonic acid transferase III (LPS core biosynthesis), encoded by waaZ. MetaNetX MNXR101686.
- DTDP-L-rhamnose + Kdo-phospho-heptosyl-phospho-heptosyl-heptosyl-kdo2-lipidA → DTDP + H+ + Inner core oligosaccharide lipid A (E coli) in the cytosol. Rhamnosyltransferase I (LPS core biosynthesis), encoded by waaS. MetaNetX MNXR104025.
- Inner core oligosaccharide lipid A (E coli) + UDPglucose → Glucosyl-inner core oligosaccharide lipid A + H+ + UDP in the cytosol. Glucosyltransferase I (LPS core synthesis), encoded by waaG. MetaNetX MNXR143137.
- Glucosyl-inner core oligosaccharide lipid A + UDPglucose → Galactosyl-glucosyl-inner core oligosaccharide lipid A + H+ + UDP in the cytosol. Galactosyltransferase I (LPS core synthesis), encoded by waaB. MetaNetX MNXR143120.
- Galactosyl-glucosyl-inner core oligosaccharide lipid A + UDPglucose → Glucosyl-galactosyl-glucosyl-inner core oligosaccharide lipid A + H+ + UDP in the cytosol. Glucosyltransferase II (LPS core synthesis), encoded by waaO. MetaNetX MNXR143138.
- Glucosyl-galactosyl-glucosyl-inner core oligosaccharide lipid A + UDPglucose → Glucosyl-glucosyl-galactosyl-glucosyl-inner core oligosaccharide lipid A + H+ + UDP in the cytosol. Glucosyltransferase III (LPS core synthesis), encoded by waaR. MetaNetX MNXR143139.
- D-Arabinose 5-phosphate + H2O + Phosphoenolpyruvate → 3-Deoxy-D-manno-octulosonate 8-phosphate + Phosphate in the cytosol. 3-deoxy -D-manno-octulosonic -acid 8-phosphate synthase (EC 2.5.1.55), encoded by kdsA. Rhea 14054, 14053; KEGG R03254; MetaNetX MNXR141202.
- H2O + 3-Deoxy-D-manno-octulosonate 8-phosphate → 3-Deoxy-D-manno-2-octulosonate + Phosphate in the cytosol. 3-deoxy-manno-octulosonate-8-phosphatase (EC 3.1.3.45), encoded by kdsC. Rhea 11501, 11503; MetaNetX MNXR141191.
- CTP + 3-Deoxy-D-manno-2-octulosonate → CMP-3-deoxy-D-manno-octulosonate + Diphosphate in the cytosol. 3-deoxy-manno-octulosonate cytidylyltransferase (EC 2.7.7.38), encoded by kdsB. Rhea 23449, 23448; MetaNetX MNXR100932.
- CMP-3-deoxy-D-manno-octulosonate + 2,3,2'3'-Tetrakis(beta-hydroxymyristoyl)-D-glucosaminyl-1,6-beta-D-glucosamine 1,4'-bisphosphate → CMP + H+ + KDO-lipid IV(A) in the cytosol. 3-deoxy-D-manno-octulosonic acid transferase (EC 2.4.99.12), encoded by waaA. Rhea 28067, 28068; KEGG R04658; MetaNetX MNXR101683.
- CMP-3-deoxy-D-manno-octulosonate + KDO-lipid IV(A) → CMP + H+ + KDO(2)-lipid IV(A) in the cytosol. 3-deoxy-D-manno-octulosonic acid transferase (EC 2.4.99.13), encoded by waaA. Rhea 28063, 28062; KEGG R05074, R06285; MetaNetX MNXR101684.
- Dodecanoyl-ACP (n-C12:0ACP) + KDO(2)-lipid IV(A) → Acyl carrier protein + KDO(2)-lipid IV(A) with laurate in the cytosol. Endotoxin Synthesis (lauroyl transferase) (EC 2.3.1.241), encoded by lpxL. MetaNetX MNXR97899.
- (R)-3-Hydroxytetradecanoyl-[acyl-carrier protein] + UDP-N-acetyl-D-glucosamine ⇌ Acyl carrier protein + UDP-3-O-(3-hydroxytetradecanoyl)-N-acetylglucosamine in the cytosol. UDP-N-acetylglucosamine acyltransferase (EC 2.3.1.129), encoded by acpP and lpxA. KEGG R04567; MetaNetX MNXR105028.
- H2O + UDP-3-O-(3-hydroxytetradecanoyl)-N-acetylglucosamine → Acetate + UDP-3-O-(3-hydroxytetradecanoyl)-D-glucosamine in the cytosol. UDP-3-O-acetylglucosamine deacetylase (EC 3.5.1.108), encoded by lpxC. Rhea 25212, 25209; KEGG R04587; MetaNetX MNXR105110.
- (R)-3-Hydroxytetradecanoyl-[acyl-carrier protein] + UDP-3-O-(3-hydroxytetradecanoyl)-D-glucosamine → Acyl carrier protein + H+ + UDP-2,3-bis(3-hydroxytetradecanoyl)glucosamine in the cytosol. UDP-3-O-(3-hydroxymyristoyl)glucosamine acyltransferase (EC 2.3.1.191), encoded by lpxD. KEGG R04550; MetaNetX MNXR105007.
- H2O + UDP-2,3-bis(3-hydroxytetradecanoyl)glucosamine → 2 H+ + 2,3-Bis(3-hydroxytetradecanoyl)-beta-D-glucosaminyl 1-phosphate + UMP in the cytosol. UDP-sugar hydrolase (EC 3.6.1.54), encoded by lpxH. Rhea 25216, 25215; KEGG R04549; MetaNetX MNXR105170.
- 2,3-Bis(3-hydroxytetradecanoyl)-beta-D-glucosaminyl 1-phosphate + UDP-2,3-bis(3-hydroxytetradecanoyl)glucosamine → H+ + Lipid A Disaccharide + UDP in the cytosol. Lipid A disaccaride synthase (EC 2.4.1.182), encoded by lpxB. Rhea 22668, 22669; KEGG R04606; MetaNetX MNXR101119.
- ATP + Lipid A Disaccharide → ADP + H+ + 2,3,2'3'-Tetrakis(beta-hydroxymyristoyl)-D-glucosaminyl-1,6-beta-D-glucosamine 1,4'-bisphosphate in the cytosol. Tetraacyldisaccharide 4'kinase (EC 2.7.1.130), encoded by lpxK. Rhea 20702, 20701; KEGG R04657; MetaNetX MNXR104762.
- KDO(2)-lipid IV(A) with laurate + Myristoyl-ACP (n-C14:0ACP) → Acyl carrier protein + KDO(2)-lipid (A) in the cytosol. Endotoxin Synthesis (myristoyl transferase) (EC 2.3.1.243), encoded by lpxM. MetaNetX MNXR97901.
- ATP [cytosol] + H2O [cytosol] + KDO(2)-lipid (A) [cytosol] → ADP [cytosol] + H+ [cytosol] + KDO(2)-lipid (A) [periplasm] + Phosphate [cytosol]. Lipid A transport via ABC system (periplasm), encoded by msbA. Rhea 35251, 35254; MetaNetX MNXR101082.
- KDO(2)-lipid (A) + Phosphatidylethanolamine (dihexadec-9enoyl, n-C16:1) → 1,2-Diacyl-sn-glycerol (dihexadec-9-enoyl, n-C16:1) + Phosphoethanolamine KDO(2)-lipid (A) in the periplasm. Phosphoethanolamine transferase (c-C16:1), encoded by eptB. MetaNetX MNXR102499.
- ATP [cytosol] + Phosphoethanolamine KDO(2)-lipid (A) [periplasm] + H2O [cytosol] → ADP [cytosol] + Phosphoethanolamine KDO(2)-lipid (A) [extracellular space] + H+ [cytosol] + Phosphate [cytosol]. Phosphoethanolamine lipid A transport via ABC system (periplasm to extracellular), encoded by lptG and lptF and lptC and lptB and lptA and lptD and lptE. MetaNetX MNXR97922.
- ATP [cytosol] + H2O [cytosol] + KDO(2)-lipid (A) [periplasm] → ADP [cytosol] + H+ [cytosol] + KDO(2)-lipid (A) [extracellular space] + Phosphate [cytosol]. Lipid A transport via ABC system (periplasm to extracellular), encoded by lptG and lptF and lptC and lptB and lptA and lptD and lptE. MetaNetX MNXR101083.
- H+ + Hexadecanoate (n-C16:0) + KDO(2)-lipid (A) → H2O + Hepta-acylated KDO(2)-lipid (A) in the extracellular space. Lipid A:hexadecanoate transferase (n-C16:0) (extracellular membrane), encoded by pagP. MetaNetX MNXR101079.
- KDO(2)-lipid (A) + Phosphatidylethanolamine (dioctadec-11-enoyl, n-C18:1) → 1,2-Diacyl-sn-glycerol (dioctadec-11-enoyl, n-C18:1) + Phosphoethanolamine KDO(2)-lipid (A) in the periplasm. Phosphoethanolamine transferase (c-C16:1), encoded by eptB. MetaNetX MNXR102500.
- Cis-hexadec-9-enoyl-[acyl-carrier protein] (n-C16:1) + KDO(2)-lipid IV(A) → Acyl carrier protein + KDO(2)-lipid IV(A) with palmitoleoyl in the cytosol. Endotoxin Synthesis (palmitoleoyl ACP), encoded by lpxP. MetaNetX MNXR97903.
- KDO(2)-lipid IV(A) with palmitoleoyl + Myristoyl-ACP (n-C14:0ACP) → Acyl carrier protein + Cold adapted KDO(2)-lipid (A) in the cytosol. Endotoxin Synthesis (myristoyl transferase), encoded by lpxM. MetaNetX MNXR97904.
- ATP [cytosol] + H2O [cytosol] + Cold adapted KDO(2)-lipid (A) [cytosol] → ADP [cytosol] + H+ [cytosol] + Cold adapted KDO(2)-lipid (A) [periplasm] + Phosphate [cytosol]. Lipid (cold) A transport via ABC system (periplasm), encoded by msbA. MetaNetX MNXR101077.
- ATP [cytosol] + H2O [cytosol] + Cold adapted KDO(2)-lipid (A) [periplasm] → ADP [cytosol] + H+ [cytosol] + Cold adapted KDO(2)-lipid (A) [extracellular space] + Phosphate [cytosol]. Cold lipid A transport via ABC system (periplasm to extracellular), encoded by lptG and lptF and lptC and lptB and lptA and lptD and lptE. MetaNetX MNXR96766.
- Undecaprenyl-diphospho N-acetylglucosamine-N-acetylmannosaminuronate-N-acetamido-4,6-dideoxy-D-galactose [cytosol] → Undecaprenyl-diphospho N-acetylglucosamine-N-acetylmannosaminuronate-N-acetamido-4,6-dideoxy-D-galactose [periplasm]. Enterobacterial common antigen transferase (flippase, cytoplasm to periplasm), encoded by wzxE. MetaNetX MNXR97878.
- 2 Undecaprenyl-diphospho N-acetylglucosamine-N-acetylmannosaminuronate-N-acetamido-4,6-dideoxy-D-galactose → (enterobacterial common antigen)x2 undecaprenyl-diphosphate + H+ + Undecaprenyl diphosphate in the periplasm. Enterobacterial common antigen polymerase (periplasm), encoded by wzzE and wzyE. MetaNetX MNXR97874.
- (enterobacterial common antigen)x2 undecaprenyl-diphosphate + Undecaprenyl-diphospho N-acetylglucosamine-N-acetylmannosaminuronate-N-acetamido-4,6-dideoxy-D-galactose → (enterobacterial common antigen)x3 undecaprenyl-diphosphate + H+ + Undecaprenyl diphosphate in the periplasm. Enterobacterial common antigen polymerase (periplasm), encoded by wzzE and wzyE. MetaNetX MNXR142826.
- (enterobacterial common antigen)x3 undecaprenyl-diphosphate + Undecaprenyl-diphospho N-acetylglucosamine-N-acetylmannosaminuronate-N-acetamido-4,6-dideoxy-D-galactose → (enterobacterial common antigen)x4 undecaprenyl-diphosphate + H+ + Undecaprenyl diphosphate in the periplasm. Enterobacterial common antigen polymerase (periplasm), encoded by wzzE and wzyE. MetaNetX MNXR142827.
- Acetyl-CoA + Rhamanosyl-N-acetylglucosamyl-undecaprenyl diphosphate → O-acetyl-rhamanosyl-N-acetylglucosamyl-undecaprenyl diphosphate + CoA in the cytosol. Rhamanosyl-N-acetylglucosamyl-undecaprenyl diphosphate O-acetyltransferase (LPS O16 antigen biosynthesis), encoded by wbbJ. MetaNetX MNXR102081.
- O-acetyl-rhamanosyl-N-acetylglucosamyl-undecaprenyl diphosphate + UDPglucose → Glucosyl-O-acetyl-rhamanosyl-N-acetylglucosamyl-undecaprenyl diphosphate + H+ + UDP in the cytosol. Glucosyltransferase I (LPS O16 antigen biosynthesis), encoded by wbbK. MetaNetX MNXR143258.
- Glucosyl-O-acetyl-rhamanosyl-N-acetylglucosamyl-undecaprenyl diphosphate + UDP-D-galacto-1,4-furanose → Galactofuranosyl-glucosyl-O-acetyl-rhamanosyl-N-acetylglucosamyl-undecaprenyl diphosphate + H+ + UDP in the cytosol. Galactofuranosyltransferase (LPS O16 antigen biosynthesis), encoded by wbbI. MetaNetX MNXR102085.
- Galactofuranosyl-glucosyl-O-acetyl-rhamanosyl-N-acetylglucosamyl-undecaprenyl diphosphate + UDPglucose → H+ + O16 antigen undecaprenyl diphosphate + UDP in the cytosol. Glucosyltransferase II (LPS O16 antigen biosynthesis), no gene assigned. MetaNetX MNXR143259.
- O16 antigen undecaprenyl diphosphate [cytosol] → O16 antigen undecaprenyl diphosphate [periplasm]. O16 antigen (flippase, cytoplasm to periplasm), encoded by wzxB. MetaNetX MNXR102082.
- (O16 antigen)x2 undecaprenyl diphosphate + O16 antigen undecaprenyl diphosphate → H+ + (O16 antigen)x3 undecaprenyl diphosphate + Undecaprenyl diphosphate in the periplasm. O16 antigen polymerase (periplasm), encoded by wzzB and wbbH. MetaNetX MNXR138661.
- (O16 antigen)x3 undecaprenyl diphosphate + O16 antigen undecaprenyl diphosphate → H+ + (O16 antigen)x4 undecaprenyl diphosphate + Undecaprenyl diphosphate in the periplasm. O16 antigen polymerase (periplasm), encoded by wzzB and wbbH. MetaNetX MNXR138662.
- 2 O16 antigen undecaprenyl diphosphate → H+ + (O16 antigen)x2 undecaprenyl diphosphate + Undecaprenyl diphosphate in the periplasm. O16 antigen polymerase (periplasm), encoded by wzzB and wbbH. MetaNetX MNXR102078.
- NAD+ + UDP-D-glucuronate → CO2 + NADH + UDP-4-keto-pyranose in the cytosol. UDP-glucuronate C-4'' decarboxylase (EC 1.1.1.305), encoded by arnA. Rhea 24703, 24705; KEGG R07658; MetaNetX MNXR105064.
- L-Glutamate + UDP-4-keto-pyranose ⇌ 2-Oxoglutarate + Uridine 5''-diphospho-{beta}-4-deoxy-4-amino-L-arabinose in the cytosol. UDP-4''-ketopentose:UDP-4-amino-4-deoxy-L-arabinose aminotransferase (EC 2.6.1.87), encoded by arnB. Rhea 24712, 24710; KEGG R07659; MetaNetX MNXR105074.
- 10-Formyltetrahydrofolate + Uridine 5''-diphospho-{beta}-4-deoxy-4-amino-L-arabinose → H+ + 5,6,7,8-Tetrahydrofolate + Uridine 5''-diphospho-{beta}-4-deoxy-4-formamido-L-arabinose in the cytosol. UDP-L-Ara4N formyltransferase (EC 2.1.2.13), encoded by arnA. Rhea 24708, 24706; KEGG R07660; MetaNetX MNXR105113.
- ATP [cytosol] + H2O [cytosol] + KDO(2)-lipid IV(A) [periplasm] → ADP [cytosol] + H+ [cytosol] + KDO(2)-lipid IV(A) [extracellular space] + Phosphate [cytosol]. KDO(2)-lipid IV A transport via ABC system (periplasm to extracellular), encoded by lptG and lptF and lptC and lptB and lptA and lptD and lptE. MetaNetX MNXR100900.
- 3-hydroxybenzoyl-CoA + H2O → 3-Hydroxybenzoate + CoA in the cytosol. 3-hydroxybenzoyl-CoA thioesterase, encoded by entH.

Genes: waaA, lpxH, lpxB, lpxK, kdsB, lpxL, lpxM, lpxP, gmhB, gmhA, hldD, hldE, kdsA, kdsC, lpxD, lpxC, acpP, lpxA, wbbK, wzzB, wbbH, waaL, pagP, waaG, msbA, wzzE, wzyE, waaR, waaU, arnT, wzxE, wbbJ, wbbI, wzxB, arnA, arnB, arnC, arnD, arnF, arnE, waaC, waaF, waaZ, waaS, waaB, waaO, waaP, waaQ, waaY, eptB, lptG, lptF, lptC, lptB, lptA, lptD, lptE, lpxT, entH